# Phospholipid Biosynthesis CL(14:0/16:1(9Z)/18:1(9Z)/14:0) (SMP0593419)

Organism: Escherichia coli str. K-12 substr. MG1655
Category: Metabolite Pathway / Metabolic

## Description
Phospholipids are membrane components in E. coli. The major phospholipids of E. coli are phosphatidylethanolamine, phosphatidylglycerol, and cardiolipin. All phospholipids contain sn-glycerol-3-phosphate esterified with fatty acids at the sn-1 and sn-2 positions. The reaction starts from a glycerone phosphate (dihydroxyacetone phosphate) produced in glycolysis. The glycerone phosphate is transformed into an sn-glycerol 3-phosphate (glycerol 3 phosphate) by NADPH-driven glycerol-3-phosphate dehydrogenase. sn-Glycerol 3-phosphate is transformed to a 1-acyl-sn-glycerol 3-phosphate (lysophosphatidic acid). This can be achieved by an sn-glycerol-3-phosphate acyltransferase that interacts either with a long-chain acyl-CoA or with an acyl-[acp]. The 1-acyl-sn-glycerol 3-phosphate is transformed into a 1,2-diacyl-sn-glycerol 3-phosphate (phosphatidic acid) through a 1-acylglycerol-3-phosphate O-acyltransferase. This compound is then converted into a CPD-diacylglycerol through a CTP phosphatidate cytididyltransferase. CPD-diacylglycerol can be transformed either into an L-1-phosphatidylserine or an L-1-phosphatidylglycerol-phosphate through a phosphatidylserine synthase or a phosphatidylglycerophosphate synthase, respectively. The L-1-phosphatidylserine transforms into L-1-phosphatidylethanolamine through a phosphatidylserine decarboxylase. On the other hand, L-1-phosphatidylglycerol-phosphate gets transformed into an L-1-phosphatidyl-glycerol through a phosphatidylglycerophosphatase. These 2 products combine to produce a cardiolipin and an ethanolamine. The L-1 phosphatidyl-glycerol can also interact with cardiolipin synthase resulting in a glycerol and a cardiolipin.

## References
PMID 8041620, PMID 9278503, PMID 16738553, PMID 10074094, PMID 6251087, PMID 6997313, PMID 1557036, PMID 2995358, PMID 2002065, PMID 9205837, PMID 3042771, PMID 7610040, PMID 3003065, PMID 8195097, PMID 9097040, PMID 2846511, PMID 8940025